Path2Models BMID000000142366: Phenylpropanoid biosynthesis
Organism: Vibrio cholerae LMA3984-4
3 reactions and 1 gene.
The model assigns no subsystems; reactions are grouped by the KEGG pathway of their KEGG reaction, so a group may be only a fragment of its pathway. Arrows are two-way because the pipeline did not curate directions.

- 4-hydroxycinnamyl alcohol <=> p-hydroxyphenyl lignin in the intracellular. Donor:hydrogen-peroxide oxidoreductase (EC 1.11.1.21, 1.11.1.7), encoded by VCLMA_A1354.
- coniferol <=> guaiacyl lignin in the intracellular. Donor:hydrogen-peroxide oxidoreductase (EC 1.11.1.21, 1.11.1.7), encoded by VCLMA_A1354.
- sinapyl alcohol <=> syringal lignin in the intracellular. Donor:hydrogen-peroxide oxidoreductase (EC 1.11.1.21, 1.11.1.7), encoded by VCLMA_A1354.